Citrate cycle (TCA cycle) in Vibrio campbellii
Subsystem of 680.0 (lanl/friendlyNets), a genome-scale metabolic model of Vibrio campbellii. It holds 11 reactions and 10 genes.
The model file names no subsystems; reactions are grouped by the subsystem or pathway that their identifiers have in BiGG, VMH, KEGG or MetaCyc, so a group may be only a fragment of its pathway.

1. (S)-malate:NAD+ oxidoreductase, EC 1.1.1.299, 1.1.1.37
   L-Malate + NAD ⇌ NADH + Oxaloacetate + H+  (cytosol)
   Genes: mdh [WP_005430569.1]

2. acetyl-CoA:oxaloacetate C-acetyltransferase (thioester-hydrolysing), EC 2.3.3.1, 2.3.3.16, 2.3.3.3
   H2O + Acetyl-CoA + Oxaloacetate → CoA + H+ + Citrate  (cytosol)
   Genes: C1N50_RS12160 [WP_005426685.1]

3. citrate hydro-lyase (cis-aconitate-forming), EC 4.2.1.3, 4.2.1.4
   Citrate ⇌ H2O + cis-Aconitate  (cytosol)
   Genes: WP_077262204.1

4. isocitrate hydro-lyase (cis-aconitate-forming), EC 4.2.1.3
   Isocitrate ⇌ cis-Aconitate + H2O  (cytosol)
   Genes: WP_077262204.1

5. Succinate:CoA ligase (ADP-forming), EC 6.2.1.5
   ATP + CoA + Succinate → ADP + Phosphate + Succinyl-CoA  (cytosol)
   Genes: sucD [WP_005436989.1] and sucC [WP_005426700.1]

6. succinyl-CoA:enzyme N6-(dihydrolipoyl)lysine S-succinyltransferase, EC 2.3.1.61
   Succinyl-CoA + Dihydrolipoamide ⇌ CoA + S-Succinyldihydrolipoamide  (cytosol)
   Genes: odhB [WP_005426699.1]

7. 3-Carboxy-1-hydroxypropyl-ThPP:lipoamde, EC 1.2.4.2
   3-Carboxy-1-hydroxypropyl-ThPP + Lipoamide ⇌ S-Succinyldihydrolipoamide + TPP  (cytosol)
   Genes: WP_045397469.1

8. 2-Oxoglutarate:Thiamin diphosphate 2-oxidoreductase(decarboxylating, EC 1.2.4.2
   2-Oxoglutarate + TPP + H+ → CO2 + 3-Carboxy-1-hydroxypropyl-ThPP  (cytosol)
   Genes: WP_045397469.1

9. (S)-malate hydro-lyase (fumarate-forming), EC 4.2.1.2
   L-Malate ⇌ H2O + Fumarate  (cytosol)
   Genes: WP_041853198.1 or WP_077262103.1

10. Isocitrate:NADP+ oxidoreductase (decarboxylating), EC 1.1.1.42
   NADP + Isocitrate ⇌ NADPH + H+ + Oxalosuccinate  (cytosol)
   Genes: WP_045373191.1

11. oxalosuccinate carboxy-lyase (2-oxoglutarate-forming), EC 1.1.1.42, 4.1.1.-
   Oxalosuccinate + H+ → 2-Oxoglutarate + CO2  (cytosol)
   Genes: WP_045373191.1